One subsystem of Carboxydothermus hydrogenoformans Z-2901 SEED model (ModelSEED/ProjectNotebooks), a genome-scale metabolic model of Carboxydothermus hydrogenoformans: 3 reactions and 10 genes.

- NAD + (S)-3-Hydroxybutyryl-CoA ⇌ NADH + H+ + Acetoacetyl-CoA in the cytosol. (S)-3-Hydroxybutanoyl-CoA:NAD+ oxidoreductase (EC 1.1.1.35), encoded by peg.2120.
- (R)-3-Hydroxybutanoyl-CoA ⇌ H2O + Crotonyl-CoA in the cytosol. (3R)-3-Hydroxybutanoyl-CoA hydro-lyase (EC 4.2.1.55), encoded by (peg.1332) or (peg.1748).
- NADH + H+ + Crotonyl-CoA → NAD + Butyryl-CoA in the cytosol. Butanoyl-CoA:(acceptor) 2,3-oxidoreductase (EC 1.3.1.44), encoded by (peg.1365) or (peg.1393) or (peg.1749) or (peg.1754) or (peg.2112) or (peg.2117) or (peg.2124).

Genes: peg.2120, peg.1365, peg.1393, peg.1749, peg.1754, peg.2112, peg.2117, peg.2124, peg.1332, peg.1748

Subsystem: Acetyl-CoA fermentation to Butyrate